Reactions with no subsystem in Ligilactobacillus salivarius (part 2 of 2)
Subsystem of Lactobacillus salivarius strain CICC 23174 (Tjmoutinho/Lactobacillus), a genome-scale metabolic model of Ligilactobacillus salivarius. It holds 279 reactions and 198 genes.

reaction | equation | compartment | EC | gene rule | PMID
thiomorpholine-3-carboxylate:NADP+ 5,6-oxidoreductase | NADP + Thiomorpholine 3-carboxylate <-> NADPH + H+ + 3,4-Dehydrothiomorpholine-3-carboxylate | cytosol | 1.5.1.25 | 1624__SBML_DOT'SBML_DOT__peg_._661 | -
thiomorpholine-3-carboxylate:NAD+ 5,6-oxidoreductase | NAD + Thiomorpholine 3-carboxylate <-> NADH + H+ + 3,4-Dehydrothiomorpholine-3-carboxylate | cytosol | 1.5.1.25 | 1624__SBML_DOT'SBML_DOT__peg_._661 | -
Phosphatidylserine decarboxylase (n-C14:0) | 2 H+ + phosphatidylserine ditetradecanoyl <-> CO2 + phosphatidylethanolamine ditetradecanoyl | cytosol | 4.1.1.65 | 1624__SBML_DOT'SBML_DOT__peg_._147 | -
galactosyltransferase I (LPS core synthesis) | UDP-glucose + glucosyl-inner core oligosaccharide lipid A <-> UDP + galactosyl-glucosyl-inner core oligosaccharide lipid A | cytosol | - | 1624__SBML_DOT'SBML_DOT__peg_._640 | -
quinone reductase | NADH + H+ + 2-Demethylmenaquinone 8 -> NAD + 2-Demethylmenaquinol 8 | cytosol | 1.6.5.2, 1.6.5.3 | 1624__SBML_DOT'SBML_DOT__peg_._1111 or 1624__SBML_DOT'SBML_DOT__peg_._1726 or 1624__SBML_DOT'SBML_DOT__peg_._298 | -
rxn03185 | CMP-N-acetylneuraminate + GD1a <-> CMP + H+ + GT1b | cytosol | 2.4.99.8 | 1624__SBML_DOT'SBML_DOT__peg_._1576 | -
rxn02687 | NAD + (R)-Mandelate <-> NADH + H+ + Benzoylformate | cytosol | 1.1.1.379, 1.2.1.- | 1624__SBML_DOT'SBML_DOT__peg_._186 | -
ATP:sedoheptulose 1-phosphotransferase | ATP + Volemulose <-> ADP + Sedoheptulose 1-phosphate | cytosol | 2.7.1.3 | 1624__SBML_DOT'SBML_DOT__peg_._624 | -
reduced-riboflavin:NAD+ oxidoreductase | NADH + 2 H+ + Riboflavin <-> NAD + Reduced riboflavin | cytosol | 1.5.1.30, 1.5.1.41 | 1624__SBML_DOT'SBML_DOT__peg_._1579 | -
2-Acetolactate carboxy-lyase | H+ + ALCTT -> CO2 + ACTN | cytosol | 4.1.1.5 | 1624__SBML_DOT'SBML_DOT__peg_._244 | -
NAD kinase (dTTP) | NAD + TTP <-> NADP + H+ + dTDP | cytosol | 2.7.1.23 | 1624__SBML_DOT'SBML_DOT__peg_._846 | -
methionyl aminopeptidase | H2O + gly-pro-L -> Glycine + L-Proline | cytosol | - | 1624__SBML_DOT'SBML_DOT__peg_._881 or 1624__SBML_DOT'SBML_DOT__peg_._1053 | -
lactate oxidation | L-Lactate + Ubiquinone-8 -> Pyruvate + Ubiquinol-8 | cytosol | 1.1.2.3 | 1624__SBML_DOT'SBML_DOT__peg_._1463 or 1624__SBML_DOT'SBML_DOT__peg_._565 or 1624__SBML_DOT'SBML_DOT__peg_._784 | -
2-Acetolactate pyruvate-lyase (carboxylating) | TPP + ALCTT <-> Pyruvate + 2-Hydroxyethyl-ThPP | cytosol | 2.2.1.6 | 1624__SBML_DOT'SBML_DOT__peg_._245 | -
menaquinone biosynthesis protein-related | CO2 + Pyruvate + SHCHC -> 2-Oxoglutarate + H+ + Isochorismate | cytosol | 2.5.1.64, 4.1.1.71, 4.1.3.- | - | -
isopentadecanoyl-Diacylglycerol kinase | ATP + 1,2-Diisopentadecanoyl-sn-glycerol <-> ADP + 1,2-diisopentadecanoyl-sn-glycerol 3-phosphate | cytosol | 2.7.1.107 | 1624__SBML_DOT'SBML_DOT__peg_._1210 | -
isopentadecanoyl-phosphatidate cytidylyltransferase | CTP + 1,2-diisopentadecanoyl-sn-glycerol 3-phosphate <-> PPi + H+ + CDP-1,2-diisopentadecanoylglycerol | cytosol | 2.7.7.41 | 1624__SBML_DOT'SBML_DOT__peg_._1548 | -
Biuret amidohydrolase | H2O + H+ + Biuret <-> CO2 + NH3 + Urea | cytosol | 3.5.1.84 | 1624__SBML_DOT'SBML_DOT__peg_._132 or 1624__SBML_DOT'SBML_DOT__peg_._1464 | -
diacylglycerol kinase (n-C18:1) | ATP + 1,2-Diacyl-sn-glycerol dioctadec-11-enoyl <-> ADP + 1,2-dioctadec-11-enoyl-sn-glycerol 3-phosphate | cytosol | 2.7.1.107 | 1624__SBML_DOT'SBML_DOT__peg_._1210 | -
CDP-diacylglycerol synthetase (n-C18:1) | CTP + 1,2-dioctadec-11-enoyl-sn-glycerol 3-phosphate <-> PPi + H+ + CDP-1,2-dioctadec-11-enoylglycerol | cytosol | 2.7.7.41 | 1624__SBML_DOT'SBML_DOT__peg_._1548 | -
diacylglycerol kinase (n-C16:0) | ATP + 1,2-Diacyl-sn-glycerol dihexadecanoyl <-> ADP + 1,2-dihexadecanoyl-sn-glycerol 3-phosphate | cytosol | 2.7.1.107 | 1624__SBML_DOT'SBML_DOT__peg_._1210 | -
CDP-diacylglycerol synthetase (n-C16:0) | CTP + 1,2-dihexadecanoyl-sn-glycerol 3-phosphate <-> PPi + H+ + CDP-1,2-dihexadecanoylglycerol | cytosol | 2.7.7.41 | 1624__SBML_DOT'SBML_DOT__peg_._1548 | -
isopentadecanoyl-lipoteichoic acid synthesis (n=24), unlinked, D-alanine substituted | 24 ATP + 24 D-Alanine + Isopentadecanoyllipoteichoic acid (n=24), linked, unsubstituted -> 24 PPi + 24 AMP + 48 H+ + Isopentadecanoyllipoteichoic acid (n=24), linked, D-alanine substituted | cytosol | - | 1624__SBML_DOT'SBML_DOT__peg_._1217 | -
14-methyl-trans-pentadec-2-enoyl-ACP:NAD+ oxidoreductase (A-specific) | NADH + H+ + 14-methyl-trans-pentadec-2-enoyl-ACP -> NAD + 14-methyl-pentadecanoyl-ACP | cytosol | 1.3.1.0 | 1624__SBML_DOT'SBML_DOT__peg_._40 | -
Undecaprenyl-diphospho-N-acetylmuramoyl-(N-acetylglucosamine)- | ATP + NH3 + Undecaprenyl-diphospho-N-acetylmuramoyl-(N-acetylglucosamine)-L-alanyl-D-glutamyl-L-lysyl-D-alanyl-D-alanine -> ADP + Phosphate + H+ + Undecaprenyl-diphospho-N-acetylmuramoyl-(N-acetylglucosamine)-L-alanyl-D-glutaminyl-L-lysyl-D-alanyl-D-alanine | cytosol | 6.3.1.2 | 1624__SBML_DOT'SBML_DOT__peg_._1555 | -
10-methyl-trans-undec-2-enoyl-ACP:NAD+ oxidoreductase (A-specific) | NADH + H+ + 10-methyl-trans-undec-2-enoyl-ACP -> NAD + 10-methyl-undecanoyl-ACP | cytosol | 1.3.1.0 | 1624__SBML_DOT'SBML_DOT__peg_._40 | -
10-methyl-undecanoyl-ACP:malonyl-[acyl-carrier-protein] C-acyltransferase (decarboxylating) | Malonyl-acyl-carrierprotein- + 10-methyl-undecanoyl-ACP -> CO2 + ACP + 12-methyl-3-oxo-tridecanoyl-ACP | cytosol | 2.3.1.0 | (1624__SBML_DOT'SBML_DOT__peg_._50 or 1624__SBML_DOT'SBML_DOT__peg_._893) and 1624__SBML_DOT'SBML_DOT__peg_._46 | -
6-methyl-trans-hept-2-enoyl-ACP:NAD+ oxidoreductase (A-specific) | NADH + H+ + 6-methyl-trans-hept-2-enoyl-ACP -> NAD + 6-methyl-heptanoyl-ACP | cytosol | 1.3.1.0 | 1624__SBML_DOT'SBML_DOT__peg_._40 | -
6-methyl-heptanoyl-ACP:malonyl-[acyl-carrier-protein] C-acyltransferase (decarboxylating) | Malonyl-acyl-carrierprotein- + 6-methyl-heptanoyl-ACP -> CO2 + ACP + 8-methyl-3-oxo-nonanoyl-ACP | cytosol | 2.3.1.0 | (1624__SBML_DOT'SBML_DOT__peg_._50 or 1624__SBML_DOT'SBML_DOT__peg_._893) and 1624__SBML_DOT'SBML_DOT__peg_._46 | -
guanylate kinase (GMP:dATP) | H+ + dATP + GMP <-> GDP + dADP | cytosol | - | 1624__SBML_DOT'SBML_DOT__peg_._1504 | -
rxn03282 | NAD + 5beta-Cholestane-3alpha,7alpha,26-triol <-> NADH + H+ + 3alpha,7alpha-Dihydroxy-5beta-cholestan-26-al | cytosol | 1.1.1.1 | 1624__SBML_DOT'SBML_DOT__peg_._1682 or 1624__SBML_DOT'SBML_DOT__peg_._1757 or 1624__SBML_DOT'SBML_DOT__peg_._468 | -
isohexadecanoyl-phosphatidylserine decarboxylase | 2 H+ + Diisohexadecanoylphosphatidylserine <-> CO2 + Diisohexadecanoylphosphatidylethanolamine | cytosol | 4.1.1.65 | 1624__SBML_DOT'SBML_DOT__peg_._147 | -
RNA transcription | -> RNA transcription | cytosol | - | 1624__SBML_DOT'SBML_DOT__peg_._1201 and 1624__SBML_DOT'SBML_DOT__peg_._1488 and 1624__SBML_DOT'SBML_DOT__peg_._1543 and 1624__SBML_DOT'SBML_DOT__peg_._233 and 1624__SBML_DOT'SBML_DOT__peg_._234 and 1624__SBML_DOT'SBML_DOT__peg_._401 and 1624__SBML_DOT'SBML_DOT__peg_._402 and 1624__SBML_DOT'SBML_DOT__peg_._445 and 1624__SBML_DOT'SBML_DOT__peg_._758 | -
alpha-D-Hexose 1-phosphate 1,6-phosphomutase | alpha-D-Hexose 1-phosphate <-> alpha-D-Hexose 6-phosphate | cytosol | 5.4.2.2 | 1624__SBML_DOT'SBML_DOT__peg_._871 | -
Acetyl-CoA:maltose O-acetyltransferase | Acetyl-CoA + Maltose -> CoA + Acetyl-maltose | cytosol | 2.3.1.79 | 1624__SBML_DOT'SBML_DOT__peg_._1185 | -
isotetradecanoyl-lipoteichoic acid synthesis (n=24), unlinked, D-alanine substituted | 24 ATP + 24 D-Alanine + Isotetradecanoyllipoteichoic acid (n=24), linked, unsubstituted -> 24 PPi + 24 AMP + 48 H+ + Isotetradecanoyllipoteichoic acid (n=24), linked, D-alanine substituted | cytosol | - | 1624__SBML_DOT'SBML_DOT__peg_._1217 | -
aminopeptidase | H2O + Ala-Leu -> L-Alanine + L-Leucine | cytosol | 3.4.13.18 | 1624__SBML_DOT'SBML_DOT__peg_._881 or 1624__SBML_DOT'SBML_DOT__peg_._1053 | -
Phosphatidylserine decarboxylase (n-C12:0) | 2 H+ + phosphatidylserine didodecanoyl <-> CO2 + phosphatidylethanolamine didodecanoyl | cytosol | 4.1.1.65 | 1624__SBML_DOT'SBML_DOT__peg_._147 | -
Secondary_alcohol:NAD+ oxidoreductase | NAD + Secondary alcohol <-> NADH + H+ + Ketone | cytosol | 1.1.1.1 | 1624__SBML_DOT'SBML_DOT__peg_._1682 or 1624__SBML_DOT'SBML_DOT__peg_._1757 or 1624__SBML_DOT'SBML_DOT__peg_._468 | -
Protein biosynthesis | -> Protein biosynthesis | cytosol | - | (1624__SBML_DOT'SBML_DOT__peg_._1565 or 1624__SBML_DOT'SBML_DOT__peg_._907) and (1624__SBML_DOT'SBML_DOT__peg_._1729 or 1624__SBML_DOT'SBML_DOT__peg_._745) and 1624__SBML_DOT'SBML_DOT__peg_._1023 and 1624__SBML_DOT'SBML_DOT__peg_._1060 and 1624__SBML_DOT'SBML_DOT__peg_._1065 and 1624__SBML_DOT'SBML_DOT__peg_._1095 and 1624__SBML_DOT'SBML_DOT__peg_._1158 and 1624__SBML_DOT'SBML_DOT__peg_._1160 and 1624__SBML_DOT'SBML_DOT__peg_._1198 and 1624__SBML_DOT'SBML_DOT__peg_._1199 and 1624__SBML_DOT'SBML_DOT__peg_._1253 and 1624__SBML_DOT'SBML_DOT__peg_._1254 and 1624__SBML_DOT'SBML_DOT__peg_._1296 and 1624__SBML_DOT'SBML_DOT__peg_._1297 and 1624__SBML_DOT'SBML_DOT__peg_._1413 and 1624__SBML_DOT'SBML_DOT__peg_._1424 and 1624__SBML_DOT'SBML_DOT__peg_._1436 and 1624__SBML_DOT'SBML_DOT__peg_._1475 and 1624__SBML_DOT'SBML_DOT__peg_._1476 and 1624__SBML_DOT'SBML_DOT__peg_._1477 and 1624__SBML_DOT'SBML_DOT__peg_._1483 and 1624__SBML_DOT'SBML_DOT__peg_._1494 and 1624__SBML_DOT'SBML_DOT__peg_._1500 and 1624__SBML_DOT'SBML_DOT__peg_._154 and 1624__SBML_DOT'SBML_DOT__peg_._1598 and 1624__SBML_DOT'SBML_DOT__peg_._1602 and 1624__SBML_DOT'SBML_DOT__peg_._202 and 1624__SBML_DOT'SBML_DOT__peg_._210 and 1624__SBML_DOT'SBML_DOT__peg_._230 and 1624__SBML_DOT'SBML_DOT__peg_._231 and 1624__SBML_DOT'SBML_DOT__peg_._242 and 1624__SBML_DOT'SBML_DOT__peg_._3 and 1624__SBML_DOT'SBML_DOT__peg_._4 and 1624__SBML_DOT'SBML_DOT__peg_._435 and 1624__SBML_DOT'SBML_DOT__peg_._437 and 1624__SBML_DOT'SBML_DOT__peg_._444 and 1624__SBML_DOT'SBML_DOT__peg_._455 and 1624__SBML_DOT'SBML_DOT__peg_._6 and 1624__SBML_DOT'SBML_DOT__peg_._68 and 1624__SBML_DOT'SBML_DOT__peg_._731 and 1624__SBML_DOT'SBML_DOT__peg_._732 and 1624__SBML_DOT'SBML_DOT__peg_._733 and 1624__SBML_DOT'SBML_DOT__peg_._734 and 1624__SBML_DOT'SBML_DOT__peg_._735 and 1624__SBML_DOT'SBML_DOT__peg_._736 and 1624__SBML_DOT'SBML_DOT__peg_._737 and 1624__SBML_DOT'SBML_DOT__peg_._738 and 1624__SBML_DOT'SBML_DOT__peg_._739 and 1624__SBML_DOT'SBML_DOT__peg_._740 and 1624__SBML_DOT'SBML_DOT__peg_._741 and 1624__SBML_DOT'SBML_DOT__peg_._742 and 1624__SBML_DOT'SBML_DOT__peg_._743 and 1624__SBML_DOT'SBML_DOT__peg_._744 and 1624__SBML_DOT'SBML_DOT__peg_._746 and 1624__SBML_DOT'SBML_DOT__peg_._747 and 1624__SBML_DOT'SBML_DOT__peg_._748 and 1624__SBML_DOT'SBML_DOT__peg_._749 and 1624__SBML_DOT'SBML_DOT__peg_._750 and 1624__SBML_DOT'SBML_DOT__peg_._751 and 1624__SBML_DOT'SBML_DOT__peg_._755 and 1624__SBML_DOT'SBML_DOT__peg_._756 and 1624__SBML_DOT'SBML_DOT__peg_._757 and 1624__SBML_DOT'SBML_DOT__peg_._759 and 1624__SBML_DOT'SBML_DOT__peg_._764 and 1624__SBML_DOT'SBML_DOT__peg_._765 and 1624__SBML_DOT'SBML_DOT__peg_._781 and 1624__SBML_DOT'SBML_DOT__peg_._791 and 1624__SBML_DOT'SBML_DOT__peg_._796 and 1624__SBML_DOT'SBML_DOT__peg_._802 and 1624__SBML_DOT'SBML_DOT__peg_._803 and 1624__SBML_DOT'SBML_DOT__peg_._804 and 1624__SBML_DOT'SBML_DOT__peg_._902 and 1624__SBML_DOT'SBML_DOT__peg_._903 and 1624__SBML_DOT'SBML_DOT__peg_._911 and 1624__SBML_DOT'SBML_DOT__peg_._912 | -
anteisopentadecanoyl-phosphatidylserine decarboxylase | 2 H+ + Dianteisopentadecanoylphosphatidylserine <-> CO2 + Dianteisopentadecanoylphosphatidylethanolamine | cytosol | 4.1.1.65 | 1624__SBML_DOT'SBML_DOT__peg_._147 | -
Phosphatidylserine decarboxylase (n-C16:1) | 2 H+ + phosphatidylserine dihexadec-9-enoyl <-> CO2 + phosphatidylethanolamine dihexadec-9enoyl | cytosol | 4.1.1.65 | 1624__SBML_DOT'SBML_DOT__peg_._147 | -
D-Mannitol-1-phosphate:NAD+ 5-oxidoreductase | NAD + D-mannitol-1-phosphate <-> NADH + H+ + D-fructose-6-phosphate | cytosol | 1.1.1.17 | 1624__SBML_DOT'SBML_DOT__peg_._547 or 1624__SBML_DOT'SBML_DOT__peg_._547 | -
ITP:D-fructose-6-phosphate 1-phosphotransferase | ITP + D-fructose-6-phosphate <-> H+ + IDP + D-fructose-1,6-bisphosphate | cytosol | 2.7.1.11 | 1624__SBML_DOT'SBML_DOT__peg_._1595 or 1624__SBML_DOT'SBML_DOT__peg_._516 | -
UTP:D-fructose-6-phosphate 1-phosphotransferase | UTP + D-fructose-6-phosphate <-> UDP + H+ + D-fructose-1,6-bisphosphate | cytosol | 2.7.1.11 | 1624__SBML_DOT'SBML_DOT__peg_._1595 or 1624__SBML_DOT'SBML_DOT__peg_._516 | -
ADP:D-fructose-6-phosphate 1-phosphotransferase | ADP + D-fructose-6-phosphate <-> AMP + 2 H+ + D-fructose-1,6-bisphosphate | cytosol | 2.7.1.146 | 1624__SBML_DOT'SBML_DOT__peg_._85 | -
CTP:D-fructose-6-phosphate 1-phosphotransferase | CTP + D-fructose-6-phosphate <-> H+ + CDP + D-fructose-1,6-bisphosphate | cytosol | 2.7.1.11 | 1624__SBML_DOT'SBML_DOT__peg_._1595 or 1624__SBML_DOT'SBML_DOT__peg_._516 | -
ATP:D-fructose 6-phosphotransferase | ATP + D-Fructose <-> ADP + H+ + D-fructose-6-phosphate | cytosol | 2.7.1.1, 2.7.1.4 | 1624__SBML_DOT'SBML_DOT__peg_._706 | -
D-mannose-6-phosphate aldose-ketose-isomerase | D-mannose-6-phosphate <-> D-fructose-6-phosphate | cytosol | 5.3.1.8 | 1624__SBML_DOT'SBML_DOT__peg_._552 | -
D-glucose-6-phosphate aldose-ketose-isomerase | D-glucose-6-phosphate <-> D-fructose-6-phosphate | cytosol | 5.3.1.9 | 1624__SBML_DOT'SBML_DOT__peg_._38 | -
isohexadecanoyl-Diacylglycerol kinase | ATP + 1,2-Diisohexadecanoyl-sn-glycerol <-> ADP + 1,2-diisohexadecanoyl-sn-glycerol 3-phosphate | cytosol | 2.7.1.107 | 1624__SBML_DOT'SBML_DOT__peg_._1210 | -
isohexadecanoyl-phosphatidate cytidylyltransferase | CTP + 1,2-diisohexadecanoyl-sn-glycerol 3-phosphate <-> PPi + H+ + CDP-1,2-diisohexadecanoylglycerol | cytosol | 2.7.7.41 | 1624__SBML_DOT'SBML_DOT__peg_._1548 | -
palmitoyl-lipoteichoic acid synthesis (n=24), unlinked, D-alanine substituted | 24 ATP + 24 D-Alanine + Palmitoyllipoteichoic acid (n=24), linked, unsubstituted -> 24 PPi + 24 AMP + 48 H+ + Palmitoyllipoteichoic acid (n=24), linked, D-alanine substituted | cytosol | - | 1624__SBML_DOT'SBML_DOT__peg_._1217 | -
isohexadecanoyl-lipoteichoic acid synthesis (n=24), unlinked, D-alanine substituted | 24 ATP + 24 D-Alanine + Isohexadecanoyllipoteichoic acid (n=24), linked, unsubstituted -> 24 PPi + 24 AMP + 48 H+ + Isohexadecanoyllipoteichoic acid (n=24), linked, D-alanine substituted | cytosol | - | 1624__SBML_DOT'SBML_DOT__peg_._1217 | -
UDPglucosamine 4-epimerase | UDP-glucosamine <-> UDP-galactosamine | cytosol | 5.1.3.16 | 1624__SBML_DOT'SBML_DOT__peg_._1150 or 1624__SBML_DOT'SBML_DOT__peg_._658 | -
3-Phospho-D-glyceroyl phosphate phosphohydrolase | H2O + 1,3-Bisphospho-D-glycerate -> Phosphate + H+ + 3-Phosphoglycerate | cytosol | 3.6.1.7 | 1624__SBML_DOT'SBML_DOT__peg_._1587 | -
isopentadecanoyl-phosphatidylserine decarboxylase | 2 H+ + Diisopentadecanoylphosphatidylserine <-> CO2 + Diisopentadecanoylphosphatidylethanolamine | cytosol | 4.1.1.65 | 1624__SBML_DOT'SBML_DOT__peg_._147 | -
Phosphatidylserine decarboxylase (n-C16:0) | 2 H+ + phosphatidylserine dihexadecanoyl <-> CO2 + phosphatidylethanolamine dihexadecanoyl | cytosol | 4.1.1.65 | 1624__SBML_DOT'SBML_DOT__peg_._147 | -
ATP:erythritol 4-phosphotransferase | ATP + Phycite <-> ADP + D-Erythritol 4-phosphate | cytosol | 2.7.1.27 | 1624__SBML_DOT'SBML_DOT__peg_._320 | -
3-Oxooctodecanoyl-ACP:malonyl-[acyl-carrier-protein] C-acyltransferase (decarboxylating) | hexadecanoyl-acp + Malonyl-acyl-carrierprotein- -> CO2 + ACP + 3-Oxooctodecanoyl-ACP | cytosol | 2.3.1.0 | (1624__SBML_DOT'SBML_DOT__peg_._50 or 1624__SBML_DOT'SBML_DOT__peg_._893) and 1624__SBML_DOT'SBML_DOT__peg_._46 | -
rxn04132 | H2O + 5-Hydroxyisourate -> CO2 + H+ + (R)-Allantoin | cytosol | - | - | -
ATP:viomycin O-phosphotransferase | ATP + Viomycin <-> ADP + H+ + O-Phosphoviomycin | cytosol | 2.7.1.103 | 1624__SBML_DOT'SBML_DOT__peg_._1210 | -
anteisopentadecanoyl-Diacylglycerol kinase | ATP + 1,2-Dianteisopentadecanoyl-sn-glycerol <-> ADP + 1,2-dianteisopentadecanoyl-sn-glycerol 3-phosphate | cytosol | 2.7.1.107 | 1624__SBML_DOT'SBML_DOT__peg_._1210 | -
anteisopentadecanoyl-phosphatidate cytidylyltransferase | CTP + 1,2-dianteisopentadecanoyl-sn-glycerol 3-phosphate <-> PPi + H+ + CDP-1,2-dianteisopentadecanoylglycerol | cytosol | 2.7.7.41 | 1624__SBML_DOT'SBML_DOT__peg_._1548 | -
anteisopentadecanoyl-lipoteichoic acid synthesis (n=24), unlinked, D-alanine substituted | 24 ATP + 24 D-Alanine + Anteisopentadecanoyllipoteichoic acid (n=24), linked, unsubstituted -> 24 PPi + 24 AMP + 47 H+ + Anteisopentadecanoyllipoteichoic acid (n=24), linked, D-alanine substituted | cytosol | - | 1624__SBML_DOT'SBML_DOT__peg_._1217 | -
D-glucose aldose-ketose-isomerase | D-Glucose <-> D-Fructose | cytosol | 5.3.1.5 | 1624__SBML_DOT'SBML_DOT__peg_._38 | -
isotetradecanoyl-phosphatidylserine decarboxylase | 2 H+ + Diisotetradecanoylphosphatidylserine <-> CO2 + Diisotetradecanoylphosphatidylethanolamine | cytosol | 4.1.1.65 | 1624__SBML_DOT'SBML_DOT__peg_._147 | -
ATP:protein-L-histidine N(pi)-phosphotransferase | ATP + Protein histidine <-> ADP + H+ + Protein N-pros-phosphohistidine | cytosol | 2.7.13.1 | 1624__SBML_DOT'SBML_DOT__peg_._1019 or 1624__SBML_DOT'SBML_DOT__peg_._828 | -
L-Serine hydro-lyase (adding homocysteine) | L-Serine + Selenohomocysteine <-> H2O + Selenocystathionine | cytosol | 4.2.1.22 | 1624__SBML_DOT'SBML_DOT__peg_._413 | -
rxn06750 | CMP-N-acetylneuraminate + GM2 <-> CMP + H+ + GD2 | cytosol | 2.4.99.8 | 1624__SBML_DOT'SBML_DOT__peg_._1576 | -
4-methyl-trans-pent-2-enoyl-ACP:NAD+ oxidoreductase (A-specific) | NADH + H+ + 4-methyl-trans-pent-2-enoyl-ACP -> NAD + 4-methyl-pentanoyl-ACP | cytosol | 1.3.1.0 | 1624__SBML_DOT'SBML_DOT__peg_._40 | -
4-methyl-pentanoyl-ACP:malonyl-[acyl-carrier-protein] C-acyltransferase (decarboxylating) | Malonyl-acyl-carrierprotein- + 4-methyl-pentanoyl-ACP -> CO2 + ACP + 6-methyl-3-oxo-heptanoyl-ACP | cytosol | 2.3.1.0 | (1624__SBML_DOT'SBML_DOT__peg_._50 or 1624__SBML_DOT'SBML_DOT__peg_._893) and 1624__SBML_DOT'SBML_DOT__peg_._46 | -
12-methyl-trans-tridec-2-enoyl-ACP:NAD+ oxidoreductase (A-specific) | NADH + H+ + 12-methyl-trans-tridec-2-enoyl-ACP -> NAD + 12-methyl-tridecanoyl-ACP | cytosol | 1.3.1.0 | 1624__SBML_DOT'SBML_DOT__peg_._40 | -
12-methyl-tridecanoyl-ACP:malonyl-[acyl-carrier-protein] C-acyltransferase (decarboxylating) | Malonyl-acyl-carrierprotein- + 12-methyl-tridecanoyl-ACP -> CO2 + ACP + 14-methyl-3-oxo-pentadecanoyl-ACP | cytosol | 2.3.1.0 | (1624__SBML_DOT'SBML_DOT__peg_._50 or 1624__SBML_DOT'SBML_DOT__peg_._893) and 1624__SBML_DOT'SBML_DOT__peg_._46 | -
[Protein]-L-serine epimerase | Protein serine <-> [Protein]-D-serine | cytosol | 5.1.1.16 | 1624__SBML_DOT'SBML_DOT__peg_._1272 | -
CMP-N-acetylneuraminate:alpha-N-acetylneuraminyl-2,3-beta-D-galactoside alpha-2,8-N-acetylneuraminyltransferase | CMP-N-acetylneuraminate + alpha-N-Acetylneuraminyl-2,3-beta-D-galactosyl-R <-> CMP + H+ + alpha-N-Acetylneuraminyl-2,8-alpha-N-acetylneuraminyl-2,3-beta-D- galactosyl-R | cytosol | 2.4.99.8 | 1624__SBML_DOT'SBML_DOT__peg_._1576 | -
S-Methyl-3-phospho-1-thio-D-glycerate phosphohydrolase | H2O + S-Methyl-3-phospho-1-thio-D-glycerate <-> Phosphate + H+ + S-Methyl-1-thio-D-glycerate | cytosol | 3.1.3.14 | 1624__SBML_DOT'SBML_DOT__peg_._663 | -
Lysolecithin 2,3-acylmutase | 3-Lysolecithin <-> 2-Lysolecithin | cytosol | 5.4.1.1 | 1624__SBML_DOT'SBML_DOT__peg_._956 or 1624__SBML_DOT'SBML_DOT__peg_._988 | -
3-Hydroxy-2-methylpropanoate:NAD+ oxidoreductase | NAD + 3-Hydroxyisobutyrate <-> NADH + H+ + 3-Oxo-2-methylpropanoate | cytosol | 1.1.1.31 | 1624__SBML_DOT'SBML_DOT__peg_._296 | -
Phosphatidylserine decarboxylase (n-C14:1) | 2 H+ + phosphatidylserine ditetradec-7-enoyl <-> CO2 + phosphatidylethanolamine ditetradec-7-enoyl | cytosol | 4.1.1.65 | 1624__SBML_DOT'SBML_DOT__peg_._147 | -
Dihydrolipoamide:NAD+ oxidoreductase | NAD + Dihydrolipoamide <-> NADH + H+ + Lipoamide | cytosol | 1.8.1.4 | 1624__SBML_DOT'SBML_DOT__peg_._275 or 1624__SBML_DOT'SBML_DOT__peg_._822 | -
diacylglycerol kinase (n-C12:0) | ATP + 1,2-Diacyl-sn-glycerol didodecanoyl <-> ADP + 1,2-didodecanoyl-sn-glycerol 3-phosphate | cytosol | 2.7.1.107 | 1624__SBML_DOT'SBML_DOT__peg_._1210 | -
CDP-diacylglycerol synthetase (n-C12:0) | CTP + 1,2-didodecanoyl-sn-glycerol 3-phosphate <-> PPi + H+ + CDP-1,2-didodecanoylglycerol | cytosol | 2.7.7.41 | 1624__SBML_DOT'SBML_DOT__peg_._1548 | -
8-methyl-trans-non-2-enoyl-ACP:NAD+ oxidoreductase (A-specific) | NADH + H+ + 8-methyl-trans-non-2-enoyl-ACP -> NAD + 8-methyl-nonanoyl-ACP | cytosol | 1.3.1.0 | 1624__SBML_DOT'SBML_DOT__peg_._40 | -
8-methyl-nonanoyl-ACP:malonyl-[acyl-carrier-protein] C-acyltransferase (decarboxylating) | Malonyl-acyl-carrierprotein- + 8-methyl-nonanoyl-ACP -> CO2 + ACP + 10-methyl-3-oxo-undecanoyl-ACP | cytosol | 2.3.1.0 | (1624__SBML_DOT'SBML_DOT__peg_._50 or 1624__SBML_DOT'SBML_DOT__peg_._893) and 1624__SBML_DOT'SBML_DOT__peg_._46 | -
Undecaprenyl-diphospho-N-acetylmuramoyl-(N-acetylglucosamine)- | ATP + NH3 + Undecaprenyl-diphospho-N-acetylmuramoyl--N-acetylglucosamine-L-ala-D-glu-meso-2-6-diaminopimeloyl-D-ala-D-ala -> ADP + Phosphate + H+ + Undecaprenyl-diphospho-N-acetylmuramoyl-(N-acetylglucosamine)-L-alanyl-D-glutaminyl-meso-2,6-diaminopimeloyl-D-alanyl-D-alanine | cytosol | 6.3.1.2 | 1624__SBML_DOT'SBML_DOT__peg_._1555 | -
Phosphatidylserine decarboxylase (n-C18:1) | 2 H+ + phosphatidylserine dioctadec-11-enoyl <-> CO2 + phosphatidylethanolamine dioctadec-11-enoyl | cytosol | 4.1.1.65 | 1624__SBML_DOT'SBML_DOT__peg_._147 | -
adenylate kinase (Inorganic triphosphate) | AMP + Triphosphate <-> ADP + PPi | cytosol | - | 1624__SBML_DOT'SBML_DOT__peg_._753 | -
rxn04133 | H2O + 5-Hydroxyisourate -> CO2 + H+ + Allantoin | cytosol | - | - | -
Acetamide amidohydrolase | H2O + Acetamide -> NH3 + Acetate | cytosol | 3.5.1.4 | 1624__SBML_DOT'SBML_DOT__peg_._1713 | -
hydrogen peroxide reductase (thioredoxin) | H2O2 + trdrd -> 2 H2O + trdox | cytosol | 1.11.1.- | Thioredoxin or Thioredoxin | -
trans-Octodec-2-enoyl-ACP:NAD+ oxidoreductase (A-specific) | NADH + H+ + trans-Octodec-2-enoyl-ACP -> NAD + Octodecanoyl-ACP | cytosol | 1.3.1.0 | 1624__SBML_DOT'SBML_DOT__peg_._40 | -
isotetradecanoyl-Diacylglycerol kinase | ATP + 1,2-Diisotetradecanoyl-sn-glycerol <-> ADP + 1,2-diisotetradecanoyl-sn-glycerol 3-phosphate | cytosol | 2.7.1.107 | 1624__SBML_DOT'SBML_DOT__peg_._1210 | -
isotetradecanoyl-phosphatidate cytidylyltransferase | CTP + 1,2-diisotetradecanoyl-sn-glycerol 3-phosphate <-> PPi + H+ + CDP-1,2-diisotetradecanoylglycerol | cytosol | 2.7.7.41 | 1624__SBML_DOT'SBML_DOT__peg_._1548 | -
rxn06759 | CMP-N-acetylneuraminate + GM1 <-> CMP + H+ + GD1b | cytosol | 2.4.99.8 | 1624__SBML_DOT'SBML_DOT__peg_._1576 | -
diacylglycerol kinase (n-C14:0) | ATP + 1,2-Diacyl-sn-glycerol ditetradecanoyl <-> ADP + 1,2-ditetradecanoyl-sn-glycerol 3-phosphate | cytosol | 2.7.1.107 | 1624__SBML_DOT'SBML_DOT__peg_._1210 | -
CDP-diacylglycerol synthetase (n-C14:0) | CTP + 1,2-ditetradecanoyl-sn-glycerol 3-phosphate <-> PPi + H+ + CDP-1,2-ditetradecanoylglycerol | cytosol | 2.7.7.41 | 1624__SBML_DOT'SBML_DOT__peg_._1548 | -
2-dehydropantoate formaldehyde-lyase (3-methyl-2-oxobutanoate-forming) | 2-Dehydropantoate <-> Formaldehyde + 3-Methyl-2-oxobutanoate | cytosol | 2.1.2.11, 4.1.2.12 | 1624__SBML_DOT'SBML_DOT__peg_._1443 | -
formaldehyde:NAD+ oxidoreductase (mycothiol-formylating) | NAD + Formaldehyde + Mycothiol <-> NADH + H+ + S-Formylmycothiol | cytosol | 1.2.1.-, 1.2.1.66 | 1624__SBML_DOT'SBML_DOT__peg_._186 | -
diacylglycerol kinase (n-C16:1) | ATP + 1,2-Diacyl-sn-glycerol dihexadec-9-enoyl <-> ADP + 1,2-dihexadec-9-enoyl-sn-glycerol 3-phosphate | cytosol | 2.7.1.107 | 1624__SBML_DOT'SBML_DOT__peg_._1210 | -
CDP-diacylglycerol synthetase (n-C16:1) | CTP + 1,2-dihexadec-9-enoyl-sn-glycerol 3-phosphate <-> PPi + H+ + CDP-1,2-dihexadec-9-enoylglycerol | cytosol | 2.7.7.41 | 1624__SBML_DOT'SBML_DOT__peg_._1548 | -
2-octaprenyl-6-methoxyphenol hydroxylase | O2 + 2-Octaprenyl-6-methoxyphenol -> H2O + 2-Octaprenyl-6-methoxy-1,4-benzoquinone | cytosol | - | - | -
(S)-2-methylbutanoyl-CoA:oxygen 2,3-oxidoreductase | 2 H2O + 2 Tiglyl-CoA -> O2 + 2 2-Methylbutyryl-CoA | cytosol | 1.3.99.2 | - | -
stearoyl-UDP-glucosyltransferase (monoglucosyl) | UDP-glucose + 1,2-Diacyl-sn-glycerol dioctadecanoyl -> UDP + Monoglucosyl-1,2 distearoylglycerol | cytosol | - | - | -
stearoyl-UDP-glucosyltransferase (diglucosyl) | UDP-glucose + Monoglucosyl-1,2 distearoylglycerol -> UDP + Diglucosyl-1,2 distearoylglycerol | cytosol | - | - | -
stearoyl-lipoteichoic acid synthesis (n=24), linked, unsubstituted | 24 CDPglycerol + Diglucosyl-1,2 distearoylglycerol -> 24 CMP + 24 H+ + Stearoyllipoteichoic acid (n=24), linked, unsubstituted | cytosol | 2.7.8.12 | - | -
stearoyl-lipoteichoic acid synthesis (n=24), unlinked, D-alanine substituted | 24 ATP + 24 D-Alanine + Stearoyllipoteichoic acid (n=24), linked, unsubstituted -> 24 PPi + 24 AMP + 48 H+ + Stearoyllipoteichoic acid (n=24), linked, D-alanine substituted | cytosol | - | 1624__SBML_DOT'SBML_DOT__peg_._1217 | -
stearoyl-lipoteichoic acid synthesis (n=24), linked, glucose substituted | 24 UDP-glucose + Stearoyllipoteichoic acid (n=24), linked, unsubstituted -> 24 UDP + Stearoyllipoteichoic acid (n=24), linked, glucose substituted | cytosol | 2.4.1.52 | - | -
stearoyl-lipoteichoic acid synthesis (n=24), linked, N-acetylglucosamine substituted | 24 UDP-N-acetylglucosamine + Stearoyllipoteichoic acid (n=24), linked, unsubstituted -> 24 UDP + Stearoyllipoteichoic acid (n=24), linked, N-acetyl-D-glucosamine | cytosol | 2.7.8.- | - | -
2-octaprenylphenol hydroxylase | O2 + 2 2-Octaprenylphenol -> 2 2-Octaprenyl-6-hydroxyphenol | cytosol | - | - | -
TECA4S | H2O + 30 UDP-glucose + 30 UDP-N-acetyl-D-galactosamine -> 30 UDP + 30 H+ + 30 UMP + tcam | cytosol | - | - | -
CDP-glycerol:poly(glycerophosphate) glycerophosphotransferase | 45 CDPglycerol + N-Acetyl-beta-D-mannosaminyl-1,4-N-acetyl-D- glucosaminyldiphosphoundecaprenol -> 45 CMP + 45 H+ + Prenol-45n teichoic acid | cytosol | 2.7.8.12 | - | -
D-alanine-poly(phosphoribitol) ligase | 45 ATP + 45 D-Alanine + Prenol-45n teichoic acid -> 45 PPi + 45 AMP + 90 H+ + Prenol-45n teichoic acid-alanine substituted | cytosol | 6.1.1.13 | 1624__SBML_DOT'SBML_DOT__peg_._1214 and 1624__SBML_DOT'SBML_DOT__peg_._1215 and 1624__SBML_DOT'SBML_DOT__peg_._1217 | -
Poly(glycerol-phosphate) alpha-glucosyltransferase | 45 UDP-glucose + Prenol-45n teichoic acid -> 45 UDP + Prenol-45n teichoic acid-glucose substituted | cytosol | 2.4.1.52 | - | -
anteisoheptadecanoyl-UDP-glucosyltransferase (monoglucosyl) | UDP-glucose + 1,2-Dianteisoheptadecanoyl-sn-glycerol -> UDP + Monoglucosyl-1,2 dianteisoheptadecanoylglycerol | cytosol | - | - | -
anteisoheptadecanoyl-UDP-glucosyltransferase (diglucosyl) | UDP-glucose + Monoglucosyl-1,2 dianteisoheptadecanoylglycerol -> UDP + Diglucosyl-1,2 dianteisoheptadecanoylglycerol | cytosol | - | - | -
anteisoheptadecanoyl-lipoteichoic acid synthesis (n=24), linked, unsubstituted | 24 CDPglycerol + Diglucosyl-1,2 dianteisoheptadecanoylglycerol -> 24 CMP + 24 H+ + Anteisoheptadecanoyllipoteichoic acid (n=24), linked, unsubstituted | cytosol | 2.7.8.12 | - | -
anteisoheptadecanoyl-lipoteichoic acid synthesis (n=24), unlinked, D-alanine substituted | 24 ATP + 24 D-Alanine + Anteisoheptadecanoyllipoteichoic acid (n=24), linked, unsubstituted -> 24 PPi + 24 AMP + 48 H+ + Anteisoheptadecanoyllipoteichoic acid (n=24), linked, D-alanine substituted | cytosol | - | 1624__SBML_DOT'SBML_DOT__peg_._1217 | -
anteisoheptadecanoyl-lipoteichoic acid synthesis (n=24), linked, N-acetylglucosamine substituted | 24 UDP-N-acetylglucosamine + Anteisoheptadecanoyllipoteichoic acid (n=24), linked, unsubstituted -> 24 UDP + Anteisoheptadecanoyllipoteichoic acid (n=24), linked, N-acetyl-D-glucosamine | cytosol | 2.7.8.- | - | -
anteisoheptadecanoyl-lipoteichoic acid synthesis (n=24), linked, glucose substituted | 24 UDP-glucose + Anteisoheptadecanoyllipoteichoic acid (n=24), linked, unsubstituted -> 24 UDP + Anteisoheptadecanoyllipoteichoic acid (n=24), linked, glucose substituted | cytosol | 2.4.1.52 | - | -
Lysophospholipase L1 (2-acylglycerophosphoglycerol, n-C18:0) (periplasm) | H+ + ocdca + Glycerophosphoglycerol -> H2O + 1-Acyl-sn-glycero-3-phosphoglycerol octadecanoyl | cytosol | 3.1.1.5 | - | -
Phospholipase A2 (phosphatidylglycerol, n-C18:0) (periplasm) | H+ + ocdca + 1-Acyl-sn-glycero-3-phosphoglycerol octadecanoyl -> H2O + Phosphatidylglycerol dioctadecanoyl | cytosol | 3.1.1.4 | - | -
stearoyl-cardiolipin synthase | 2 Phosphatidylglycerol dioctadecanoyl -> Glycerol + Stearoylcardiolipin (B. subtilis) | cytosol | - | - | -
Adenosine 3',5'-bisphosphate 3'-phosphohydrolase | H2O + Adenosine 3-5-bisphosphate -> Phosphate + AMP | cytosol | 3.1.3.7 | - | -
isoheptadecanoyl-UDP-glucosyltransferase (monoglucosyl) | UDP-glucose + 1,2-Diisoheptadecanoyl-sn-glycerol -> UDP + Monoglucosyl-1,2 diisoheptadecanoylglycerol | cytosol | - | - | -
isoheptadecanoyl-UDP-glucosyltransferase (diglucosyl) | UDP-glucose + Monoglucosyl-1,2 diisoheptadecanoylglycerol -> UDP + Diglucosyl-1,2 diisoheptadecanoylglycerol | cytosol | - | - | -
isoheptadecanoyl-lipoteichoic acid synthesis (n=24), linked, unsubstituted | 24 CDPglycerol + Diglucosyl-1,2 diisoheptadecanoylglycerol -> 24 CMP + 24 H+ + Isoheptadecanoyllipoteichoic acid (n=24), linked, unsubstituted | cytosol | 2.7.8.12 | - | -
isoheptadecanoyl-lipoteichoic acid synthesis (n=24), unlinked, D-alanine substituted | 24 ATP + 24 D-Alanine + Isoheptadecanoyllipoteichoic acid (n=24), linked, unsubstituted -> 24 PPi + 24 AMP + 48 H+ + Isoheptadecanoyllipoteichoic acid (n=24), linked, D-alanine substituted | cytosol | - | 1624__SBML_DOT'SBML_DOT__peg_._1217 | -
isoheptadecanoyl-lipoteichoic acid synthesis (n=24), linked, N-acetylglucosamine substituted | 24 UDP-N-acetylglucosamine + Isoheptadecanoyllipoteichoic acid (n=24), linked, unsubstituted -> 24 UDP + Isoheptadecanoyllipoteichoic acid (n=24), linked, N-acetyl-D-glucosamine | cytosol | 2.7.8.- | - | -
isoheptadecanoyl-lipoteichoic acid synthesis (n=24), linked, glucose substituted | 24 UDP-glucose + Isoheptadecanoyllipoteichoic acid (n=24), linked, unsubstituted -> 24 UDP + Isoheptadecanoyllipoteichoic acid (n=24), linked, glucose substituted | cytosol | 2.4.1.52 | - | -
biotin-carboxyl-carrier-protein:carbon-dioxide ligase (ADP-forming) | ATP + H2CO3 + Holo-[carboxylase] <-> ADP + Phosphate + H+ + Carboxybiotin-carboxyl-carrier protein | cytosol | 6.3.4.14 | 1624__SBML_DOT'SBML_DOT__peg_._174 and 1624__SBML_DOT'SBML_DOT__peg_._43 and 1624__SBML_DOT'SBML_DOT__peg_._45 | -
Acetyl-CoA:carbon-dioxide ligase (ADP-forming) | Acetyl-CoA + Carboxybiotin-carboxyl-carrier protein -> Malonyl-CoA + Holo-[carboxylase] | cytosol | 6.4.1.2 | 1624__SBML_DOT'SBML_DOT__peg_._41 and 1624__SBML_DOT'SBML_DOT__peg_._42 | -
NADH dehydrogenase (menaquinone-8 & 0 protons) | NADH + H+ + Menaquinone 8 -> NAD + Menaquinol 8 | cytosol | 1.6.5.3 | 1624__SBML_DOT'SBML_DOT__peg_._1111 or 1624__SBML_DOT'SBML_DOT__peg_._1726 or 1624__SBML_DOT'SBML_DOT__peg_._298 | -
glycogen synthase (ADPGlc) | ADPglucose + glycogen(n-1) <-> ADP + Glycogen | cytosol | 2.4.1.21 | 1624__SBML_DOT'SBML_DOT__peg_._859 | -
1,4-alpha-glucan-branching enzyme | Phosphate + Glycogen <-> Glucose-1-phosphate + glycogen(n-1) | cytosol | - | 1624__SBML_DOT'SBML_DOT__peg_._860 | -
L-Lactate dehydrogenase (menaquinone) | L-Lactate + Menaquinone 8 -> Pyruvate + Menaquinol 8 | cytosol | 1.1.2.3 | 1624__SBML_DOT'SBML_DOT__peg_._1463 or 1624__SBML_DOT'SBML_DOT__peg_._565 or 1624__SBML_DOT'SBML_DOT__peg_._784 | -
1,4-dihydroxy-2-naphthoate octaprenyltransferase | NADH + CO2 + PPi + H+ + 2dmmq7 -> NAD + 1-4-Dihydroxy-2-naphthoate + all-trans-Heptaprenyl diphosphate | cytosol | - | - | -
rxn12008 | Isopentenyldiphosphate + all-trans-Heptaprenyl diphosphate -> PPi + H+ + Farnesylfarnesylgeraniol | cytosol | 2.5.1.- | - | -
S-adenosylmethione:2-demthylmenaquinone methyltransferase (menaquinone 7) | S-Adenosyl-homocysteine + H+ + Menaquinone 7 -> S-Adenosyl-L-methionine + 2dmmq7 | cytosol | - | - | -
S-adenosylmethione:2-demethylmenaquinone methyltransferase | S-Adenosyl-L-methionine + 2-Demethylmenaquinone 8 -> S-Adenosyl-homocysteine + H+ + Menaquinone 8 | cytosol | - | - | -